Prostaglandin biosynthesis in an organism that the file does not name (part 2 of 2)
Subsystem of ecMouseGEM_batch (ecModels, model), a genome-scale metabolic model of an organism that the file does not name. It holds 348 reactions and 46 genes.

- prostaglandin E1 => pmet_MA-R01395_REV in the cytosol. (reversible) (arm), encoded by Rpp14 or Scarf2.
- 4.4948e-05 prot_Q9CQH8 + pmet_MA-R01395_REV => H2O + prostaglandin A1 in the cytosol. (reversible) (No1), encoded by Rpp14.
- 4.4948e-05 prot_P59222 + pmet_MA-R01395_REV => H2O + prostaglandin A1 in the cytosol. (reversible) (No2), encoded by Scarf2.
- 3.7037e-06 prot_Q8BWM0 + pmet_MA-R01394_REV => prostaglandin E1 in the cytosol. (reversible) (No2), encoded by Ptges2.
- 3.7037e-06 prot_Q8BWM0 + pmet_MA-R01394 => prostaglandin H1 in the cytosol. (No2), encoded by Ptges2.
- 4.4948e-05 prot_P59222 + pmet_MA-R01395 => prostaglandin E1 in the cytosol. (No2), encoded by Scarf2.
- prostaglandin C1 => prostaglandin B1 in the cytosol. (reversible) (EC 5.3.3.9), no gene assigned.
- prostaglandin B1 => prostaglandin C1 in the cytosol. MA-R01402 (EC 5.3.3.9), no gene assigned.
- 1.2151e-07 prot_P10648 + pmet_MA-R01398_REV => GSH + prostaglandin A1 in the cytosol. (reversible) (No2), encoded by Gsta2.
- 1.2151e-07 prot_Q9DCM2 + pmet_MA-R01398_REV => GSH + prostaglandin A1 in the cytosol. (reversible) (No3), encoded by Gstk1.
- 1.2151e-07 prot_P15626 + pmet_MA-R01398_REV => GSH + prostaglandin A1 in the cytosol. (reversible) (No4), encoded by Gstm2.
- 1.2151e-07 prot_Q8R5I6 + pmet_MA-R01398_REV => GSH + prostaglandin A1 in the cytosol. (reversible) (No5), encoded by Gstm4.
- 1.2151e-07 prot_O35660 + pmet_MA-R01398_REV => GSH + prostaglandin A1 in the cytosol. (reversible) (No6), encoded by Gstm5.
- 1.2151e-07 prot_O09131 + pmet_MA-R01398_REV => GSH + prostaglandin A1 in the cytosol. (reversible) (No7), encoded by Gstm7.
- 1.2151e-07 prot_Q8K2Q2 + pmet_MA-R01398_REV => GSH + prostaglandin A1 in the cytosol. (reversible) (No8), encoded by Gsto1.
- 1.2151e-07 prot_P19157 + pmet_MA-R01398_REV => GSH + prostaglandin A1 in the cytosol. (reversible) (No9), encoded by Gsto2.
- 1.2151e-07 prot_P46425 + pmet_MA-R01398_REV => GSH + prostaglandin A1 in the cytosol. (reversible) (No10), encoded by Gstp1.
- 1.2151e-07 prot_Q61133 + pmet_MA-R01398_REV => GSH + prostaglandin A1 in the cytosol. (reversible) (No11), encoded by Gstp2.
- 1.2151e-07 prot_Q9WVL0 + pmet_MA-R01398_REV => GSH + prostaglandin A1 in the cytosol. (reversible) (No12), encoded by Gstt2.
- 1.2151e-07 prot_Q9JHF7 + pmet_MA-R01398_REV => GSH + prostaglandin A1 in the cytosol. (reversible) (No13), encoded by Gstz1.
- 1.2151e-07 prot_Q91VS7 + pmet_MA-R01398_REV => GSH + prostaglandin A1 in the cytosol. (reversible) (No14), encoded by Hpgds.
- 1.2151e-07 prot_A2RST1 + pmet_MA-R01398_REV => GSH + prostaglandin A1 in the cytosol. (reversible) (No15), encoded by Mgst1.
- 0.0011111 prot_Q9CPU4 + pmet_MA-R01398_REV => GSH + prostaglandin A1 in the cytosol. (reversible) (No16), encoded by Mgst2.
- 1.2151e-07 prot_Q9JM51 + pmet_MA-R01398_REV => GSH + prostaglandin A1 in the cytosol. (reversible) (No17), encoded by Mgst3.
- 2.0276e-07 prot_P10648 + pmet_MA-R01398 => S-(PGA1)-glutathione in the cytosol. (No2), encoded by Gsta2.
- 2.0276e-07 prot_Q9DCM2 + pmet_MA-R01398 => S-(PGA1)-glutathione in the cytosol. (No3), encoded by Gstk1.
- 2.0276e-07 prot_P15626 + pmet_MA-R01398 => S-(PGA1)-glutathione in the cytosol. (No4), encoded by Gstm2.
- 2.0276e-07 prot_Q8R5I6 + pmet_MA-R01398 => S-(PGA1)-glutathione in the cytosol. (No5), encoded by Gstm4.
- 2.0276e-07 prot_O35660 + pmet_MA-R01398 => S-(PGA1)-glutathione in the cytosol. (No6), encoded by Gstm5.
- 2.0276e-07 prot_O09131 + pmet_MA-R01398 => S-(PGA1)-glutathione in the cytosol. (No7), encoded by Gstm7.
- 2.0276e-07 prot_Q8K2Q2 + pmet_MA-R01398 => S-(PGA1)-glutathione in the cytosol. (No8), encoded by Gsto1.
- 2.0276e-07 prot_P19157 + pmet_MA-R01398 => S-(PGA1)-glutathione in the cytosol. (No9), encoded by Gsto2.
- 2.0276e-07 prot_P46425 + pmet_MA-R01398 => S-(PGA1)-glutathione in the cytosol. (No10), encoded by Gstp1.
- 2.0276e-07 prot_Q61133 + pmet_MA-R01398 => S-(PGA1)-glutathione in the cytosol. (No11), encoded by Gstp2.
- 2.0276e-07 prot_Q9WVL0 + pmet_MA-R01398 => S-(PGA1)-glutathione in the cytosol. (No12), encoded by Gstt2.
- 2.0276e-07 prot_Q9JHF7 + pmet_MA-R01398 => S-(PGA1)-glutathione in the cytosol. (No13), encoded by Gstz1.
- 2.0276e-07 prot_Q91VS7 + pmet_MA-R01398 => S-(PGA1)-glutathione in the cytosol. (No14), encoded by Hpgds.
- 2.0276e-07 prot_A2RST1 + pmet_MA-R01398 => S-(PGA1)-glutathione in the cytosol. (No15), encoded by Mgst1.
- 6.8033e-07 prot_Q9CPU4 + pmet_MA-R01398 => S-(PGA1)-glutathione in the cytosol. (No16), encoded by Mgst2.
- 2.0276e-07 prot_Q9JM51 + pmet_MA-R01398 => S-(PGA1)-glutathione in the cytosol. (No17), encoded by Mgst3.
- 1.2151e-07 prot_P10648 + pmet_MA-R01384_REV => 9-deoxy-delta12-PGD2 + GSH in the cytosol. (reversible) (No2), encoded by Gsta2.
- 1.2151e-07 prot_Q9DCM2 + pmet_MA-R01384_REV => 9-deoxy-delta12-PGD2 + GSH in the cytosol. (reversible) (No3), encoded by Gstk1.
- 1.2151e-07 prot_P15626 + pmet_MA-R01384_REV => 9-deoxy-delta12-PGD2 + GSH in the cytosol. (reversible) (No4), encoded by Gstm2.
- 1.2151e-07 prot_Q8R5I6 + pmet_MA-R01384_REV => 9-deoxy-delta12-PGD2 + GSH in the cytosol. (reversible) (No5), encoded by Gstm4.
- 1.2151e-07 prot_O35660 + pmet_MA-R01384_REV => 9-deoxy-delta12-PGD2 + GSH in the cytosol. (reversible) (No6), encoded by Gstm5.
- 1.2151e-07 prot_O09131 + pmet_MA-R01384_REV => 9-deoxy-delta12-PGD2 + GSH in the cytosol. (reversible) (No7), encoded by Gstm7.
- 1.2151e-07 prot_Q8K2Q2 + pmet_MA-R01384_REV => 9-deoxy-delta12-PGD2 + GSH in the cytosol. (reversible) (No8), encoded by Gsto1.
- 1.2151e-07 prot_P19157 + pmet_MA-R01384_REV => 9-deoxy-delta12-PGD2 + GSH in the cytosol. (reversible) (No9), encoded by Gsto2.
- 1.2151e-07 prot_P46425 + pmet_MA-R01384_REV => 9-deoxy-delta12-PGD2 + GSH in the cytosol. (reversible) (No10), encoded by Gstp1.
- 1.2151e-07 prot_Q61133 + pmet_MA-R01384_REV => 9-deoxy-delta12-PGD2 + GSH in the cytosol. (reversible) (No11), encoded by Gstp2.
- 1.2151e-07 prot_Q9WVL0 + pmet_MA-R01384_REV => 9-deoxy-delta12-PGD2 + GSH in the cytosol. (reversible) (No12), encoded by Gstt2.
- 1.2151e-07 prot_Q9JHF7 + pmet_MA-R01384_REV => 9-deoxy-delta12-PGD2 + GSH in the cytosol. (reversible) (No13), encoded by Gstz1.
- 1.2151e-07 prot_Q91VS7 + pmet_MA-R01384_REV => 9-deoxy-delta12-PGD2 + GSH in the cytosol. (reversible) (No14), encoded by Hpgds.
- 1.2151e-07 prot_A2RST1 + pmet_MA-R01384_REV => 9-deoxy-delta12-PGD2 + GSH in the cytosol. (reversible) (No15), encoded by Mgst1.
- 0.0011111 prot_Q9CPU4 + pmet_MA-R01384_REV => 9-deoxy-delta12-PGD2 + GSH in the cytosol. (reversible) (No16), encoded by Mgst2.
- 1.2151e-07 prot_Q9JM51 + pmet_MA-R01384_REV => 9-deoxy-delta12-PGD2 + GSH in the cytosol. (reversible) (No17), encoded by Mgst3.
- 2.0276e-07 prot_P10648 + pmet_MA-R01384 => S-(9-deoxy-delta12-PGD2)-glutathione in the cytosol. (No2), encoded by Gsta2.
- 2.0276e-07 prot_Q9DCM2 + pmet_MA-R01384 => S-(9-deoxy-delta12-PGD2)-glutathione in the cytosol. (No3), encoded by Gstk1.
- 2.0276e-07 prot_P15626 + pmet_MA-R01384 => S-(9-deoxy-delta12-PGD2)-glutathione in the cytosol. (No4), encoded by Gstm2.
- 2.0276e-07 prot_Q8R5I6 + pmet_MA-R01384 => S-(9-deoxy-delta12-PGD2)-glutathione in the cytosol. (No5), encoded by Gstm4.
- 2.0276e-07 prot_O35660 + pmet_MA-R01384 => S-(9-deoxy-delta12-PGD2)-glutathione in the cytosol. (No6), encoded by Gstm5.
- 2.0276e-07 prot_O09131 + pmet_MA-R01384 => S-(9-deoxy-delta12-PGD2)-glutathione in the cytosol. (No7), encoded by Gstm7.
- 2.0276e-07 prot_Q8K2Q2 + pmet_MA-R01384 => S-(9-deoxy-delta12-PGD2)-glutathione in the cytosol. (No8), encoded by Gsto1.
- 2.0276e-07 prot_P19157 + pmet_MA-R01384 => S-(9-deoxy-delta12-PGD2)-glutathione in the cytosol. (No9), encoded by Gsto2.
- 2.0276e-07 prot_P46425 + pmet_MA-R01384 => S-(9-deoxy-delta12-PGD2)-glutathione in the cytosol. (No10), encoded by Gstp1.
- 2.0276e-07 prot_Q61133 + pmet_MA-R01384 => S-(9-deoxy-delta12-PGD2)-glutathione in the cytosol. (No11), encoded by Gstp2.
- 2.0276e-07 prot_Q9WVL0 + pmet_MA-R01384 => S-(9-deoxy-delta12-PGD2)-glutathione in the cytosol. (No12), encoded by Gstt2.
- 2.0276e-07 prot_Q9JHF7 + pmet_MA-R01384 => S-(9-deoxy-delta12-PGD2)-glutathione in the cytosol. (No13), encoded by Gstz1.
- 2.0276e-07 prot_Q91VS7 + pmet_MA-R01384 => S-(9-deoxy-delta12-PGD2)-glutathione in the cytosol. (No14), encoded by Hpgds.
- 2.0276e-07 prot_A2RST1 + pmet_MA-R01384 => S-(9-deoxy-delta12-PGD2)-glutathione in the cytosol. (No15), encoded by Mgst1.
- 6.8033e-07 prot_Q9CPU4 + pmet_MA-R01384 => S-(9-deoxy-delta12-PGD2)-glutathione in the cytosol. (No16), encoded by Mgst2.
- 2.0276e-07 prot_Q9JM51 + pmet_MA-R01384 => S-(9-deoxy-delta12-PGD2)-glutathione in the cytosol. (No17), encoded by Mgst3.
- 15-dehydro-prostaglandin D2 + 2 H+ => 13,14-dihydro-15-keto-PGD2 in the cytosol. (reversible), no gene assigned.
- 13,14-dihydro-15-keto-PGD2 => 15-dehydro-prostaglandin D2 + 2 H+ in the cytosol. MA-R01337, no gene assigned.
- 1.2151e-07 prot_P10648 + pmet_MA-R01379_REV => delta-12-prostaglandin J2 + GSH in the cytosol. (reversible) (No2), encoded by Gsta2.
- 1.2151e-07 prot_Q9DCM2 + pmet_MA-R01379_REV => delta-12-prostaglandin J2 + GSH in the cytosol. (reversible) (No3), encoded by Gstk1.
- 1.2151e-07 prot_P15626 + pmet_MA-R01379_REV => delta-12-prostaglandin J2 + GSH in the cytosol. (reversible) (No4), encoded by Gstm2.
- 1.2151e-07 prot_Q8R5I6 + pmet_MA-R01379_REV => delta-12-prostaglandin J2 + GSH in the cytosol. (reversible) (No5), encoded by Gstm4.
- 1.2151e-07 prot_O35660 + pmet_MA-R01379_REV => delta-12-prostaglandin J2 + GSH in the cytosol. (reversible) (No6), encoded by Gstm5.
- 1.2151e-07 prot_O09131 + pmet_MA-R01379_REV => delta-12-prostaglandin J2 + GSH in the cytosol. (reversible) (No7), encoded by Gstm7.
- 1.2151e-07 prot_Q8K2Q2 + pmet_MA-R01379_REV => delta-12-prostaglandin J2 + GSH in the cytosol. (reversible) (No8), encoded by Gsto1.
- 1.2151e-07 prot_P19157 + pmet_MA-R01379_REV => delta-12-prostaglandin J2 + GSH in the cytosol. (reversible) (No9), encoded by Gsto2.
- 1.2151e-07 prot_P46425 + pmet_MA-R01379_REV => delta-12-prostaglandin J2 + GSH in the cytosol. (reversible) (No10), encoded by Gstp1.
- 1.2151e-07 prot_Q61133 + pmet_MA-R01379_REV => delta-12-prostaglandin J2 + GSH in the cytosol. (reversible) (No11), encoded by Gstp2.
- 1.2151e-07 prot_Q9WVL0 + pmet_MA-R01379_REV => delta-12-prostaglandin J2 + GSH in the cytosol. (reversible) (No12), encoded by Gstt2.
- 1.2151e-07 prot_Q9JHF7 + pmet_MA-R01379_REV => delta-12-prostaglandin J2 + GSH in the cytosol. (reversible) (No13), encoded by Gstz1.
- 1.2151e-07 prot_Q91VS7 + pmet_MA-R01379_REV => delta-12-prostaglandin J2 + GSH in the cytosol. (reversible) (No14), encoded by Hpgds.
- 1.2151e-07 prot_A2RST1 + pmet_MA-R01379_REV => delta-12-prostaglandin J2 + GSH in the cytosol. (reversible) (No15), encoded by Mgst1.
- 0.0011111 prot_Q9CPU4 + pmet_MA-R01379_REV => delta-12-prostaglandin J2 + GSH in the cytosol. (reversible) (No16), encoded by Mgst2.
- 1.2151e-07 prot_Q9JM51 + pmet_MA-R01379_REV => delta-12-prostaglandin J2 + GSH in the cytosol. (reversible) (No17), encoded by Mgst3.
- 2.0276e-07 prot_P10648 + pmet_MA-R01379 => S-(9-deoxy-delta9,12-PGD2)-glutathione in the cytosol. (No2), encoded by Gsta2.
- 2.0276e-07 prot_Q9DCM2 + pmet_MA-R01379 => S-(9-deoxy-delta9,12-PGD2)-glutathione in the cytosol. (No3), encoded by Gstk1.
- 2.0276e-07 prot_P15626 + pmet_MA-R01379 => S-(9-deoxy-delta9,12-PGD2)-glutathione in the cytosol. (No4), encoded by Gstm2.
- 2.0276e-07 prot_Q8R5I6 + pmet_MA-R01379 => S-(9-deoxy-delta9,12-PGD2)-glutathione in the cytosol. (No5), encoded by Gstm4.
- 2.0276e-07 prot_O35660 + pmet_MA-R01379 => S-(9-deoxy-delta9,12-PGD2)-glutathione in the cytosol. (No6), encoded by Gstm5.
- 2.0276e-07 prot_O09131 + pmet_MA-R01379 => S-(9-deoxy-delta9,12-PGD2)-glutathione in the cytosol. (No7), encoded by Gstm7.
- 2.0276e-07 prot_Q8K2Q2 + pmet_MA-R01379 => S-(9-deoxy-delta9,12-PGD2)-glutathione in the cytosol. (No8), encoded by Gsto1.
- 2.0276e-07 prot_P19157 + pmet_MA-R01379 => S-(9-deoxy-delta9,12-PGD2)-glutathione in the cytosol. (No9), encoded by Gsto2.
- 2.0276e-07 prot_P46425 + pmet_MA-R01379 => S-(9-deoxy-delta9,12-PGD2)-glutathione in the cytosol. (No10), encoded by Gstp1.
- 2.0276e-07 prot_Q61133 + pmet_MA-R01379 => S-(9-deoxy-delta9,12-PGD2)-glutathione in the cytosol. (No11), encoded by Gstp2.
- 2.0276e-07 prot_Q9WVL0 + pmet_MA-R01379 => S-(9-deoxy-delta9,12-PGD2)-glutathione in the cytosol. (No12), encoded by Gstt2.
- 2.0276e-07 prot_Q9JHF7 + pmet_MA-R01379 => S-(9-deoxy-delta9,12-PGD2)-glutathione in the cytosol. (No13), encoded by Gstz1.
- 2.0276e-07 prot_Q91VS7 + pmet_MA-R01379 => S-(9-deoxy-delta9,12-PGD2)-glutathione in the cytosol. (No14), encoded by Hpgds.
- 2.0276e-07 prot_A2RST1 + pmet_MA-R01379 => S-(9-deoxy-delta9,12-PGD2)-glutathione in the cytosol. (No15), encoded by Mgst1.
- 6.8033e-07 prot_Q9CPU4 + pmet_MA-R01379 => S-(9-deoxy-delta9,12-PGD2)-glutathione in the cytosol. (No16), encoded by Mgst2.
- 2.0276e-07 prot_Q9JM51 + pmet_MA-R01379 => S-(9-deoxy-delta9,12-PGD2)-glutathione in the cytosol. (No17), encoded by Mgst3.
- 1.2151e-07 prot_P13745 + pmet_MA-R01367_REV => GSH + prostaglandin J2 in the cytosol. (reversible) (No2), encoded by Gsta1.
- 1.2151e-07 prot_P10648 + pmet_MA-R01367_REV => GSH + prostaglandin J2 in the cytosol. (reversible) (No3), encoded by Gsta2.
- 1.2151e-07 prot_Q9DCM2 + pmet_MA-R01367_REV => GSH + prostaglandin J2 in the cytosol. (reversible) (No4), encoded by Gstk1.
- 1.2151e-07 prot_P15626 + pmet_MA-R01367_REV => GSH + prostaglandin J2 in the cytosol. (reversible) (No5), encoded by Gstm2.
- 1.2151e-07 prot_Q8R5I6 + pmet_MA-R01367_REV => GSH + prostaglandin J2 in the cytosol. (reversible) (No6), encoded by Gstm4.
- 1.2151e-07 prot_O35660 + pmet_MA-R01367_REV => GSH + prostaglandin J2 in the cytosol. (reversible) (No7), encoded by Gstm5.
- 1.2151e-07 prot_O09131 + pmet_MA-R01367_REV => GSH + prostaglandin J2 in the cytosol. (reversible) (No8), encoded by Gstm7.
- 1.2151e-07 prot_Q8K2Q2 + pmet_MA-R01367_REV => GSH + prostaglandin J2 in the cytosol. (reversible) (No9), encoded by Gsto1.
- 1.2151e-07 prot_P19157 + pmet_MA-R01367_REV => GSH + prostaglandin J2 in the cytosol. (reversible) (No10), encoded by Gsto2.
- 1.2151e-07 prot_P46425 + pmet_MA-R01367_REV => GSH + prostaglandin J2 in the cytosol. (reversible) (No11), encoded by Gstp1.
- 1.2151e-07 prot_Q61133 + pmet_MA-R01367_REV => GSH + prostaglandin J2 in the cytosol. (reversible) (No12), encoded by Gstp2.
- 1.2151e-07 prot_Q9WVL0 + pmet_MA-R01367_REV => GSH + prostaglandin J2 in the cytosol. (reversible) (No13), encoded by Gstt2.
- 1.2151e-07 prot_Q9JHF7 + pmet_MA-R01367_REV => GSH + prostaglandin J2 in the cytosol. (reversible) (No14), encoded by Gstz1.
- 1.2151e-07 prot_Q91VS7 + pmet_MA-R01367_REV => GSH + prostaglandin J2 in the cytosol. (reversible) (No15), encoded by Hpgds.
- 1.2151e-07 prot_A2RST1 + pmet_MA-R01367_REV => GSH + prostaglandin J2 in the cytosol. (reversible) (No16), encoded by Mgst1.
- 0.0011111 prot_Q9CPU4 + pmet_MA-R01367_REV => GSH + prostaglandin J2 in the cytosol. (reversible) (No17), encoded by Mgst2.
- 1.2151e-07 prot_Q9JM51 + pmet_MA-R01367_REV => GSH + prostaglandin J2 in the cytosol. (reversible) (No18), encoded by Mgst3.
- 2.0276e-07 prot_P13745 + pmet_MA-R01367 => S-(PGJ2)-glutathione in the cytosol. (No2), encoded by Gsta1.
- 2.0276e-07 prot_P10648 + pmet_MA-R01367 => S-(PGJ2)-glutathione in the cytosol. (No3), encoded by Gsta2.
- 2.0276e-07 prot_Q9DCM2 + pmet_MA-R01367 => S-(PGJ2)-glutathione in the cytosol. (No4), encoded by Gstk1.
- 2.0276e-07 prot_P15626 + pmet_MA-R01367 => S-(PGJ2)-glutathione in the cytosol. (No5), encoded by Gstm2.
- 2.0276e-07 prot_Q8R5I6 + pmet_MA-R01367 => S-(PGJ2)-glutathione in the cytosol. (No6), encoded by Gstm4.
- 2.0276e-07 prot_O35660 + pmet_MA-R01367 => S-(PGJ2)-glutathione in the cytosol. (No7), encoded by Gstm5.
- 2.0276e-07 prot_O09131 + pmet_MA-R01367 => S-(PGJ2)-glutathione in the cytosol. (No8), encoded by Gstm7.
- 2.0276e-07 prot_Q8K2Q2 + pmet_MA-R01367 => S-(PGJ2)-glutathione in the cytosol. (No9), encoded by Gsto1.
- 2.0276e-07 prot_P19157 + pmet_MA-R01367 => S-(PGJ2)-glutathione in the cytosol. (No10), encoded by Gsto2.
- 2.0276e-07 prot_P46425 + pmet_MA-R01367 => S-(PGJ2)-glutathione in the cytosol. (No11), encoded by Gstp1.
- 2.0276e-07 prot_Q61133 + pmet_MA-R01367 => S-(PGJ2)-glutathione in the cytosol. (No12), encoded by Gstp2.
- 2.0276e-07 prot_Q9WVL0 + pmet_MA-R01367 => S-(PGJ2)-glutathione in the cytosol. (No13), encoded by Gstt2.
- 2.0276e-07 prot_Q9JHF7 + pmet_MA-R01367 => S-(PGJ2)-glutathione in the cytosol. (No14), encoded by Gstz1.
- 2.0276e-07 prot_Q91VS7 + pmet_MA-R01367 => S-(PGJ2)-glutathione in the cytosol. (No15), encoded by Hpgds.
- 2.0276e-07 prot_A2RST1 + pmet_MA-R01367 => S-(PGJ2)-glutathione in the cytosol. (No16), encoded by Mgst1.
- 6.8033e-07 prot_Q9CPU4 + pmet_MA-R01367 => S-(PGJ2)-glutathione in the cytosol. (No17), encoded by Mgst2.
- 2.0276e-07 prot_Q9JM51 + pmet_MA-R01367 => S-(PGJ2)-glutathione in the cytosol. (No18), encoded by Mgst3.
- 1.2151e-07 prot_P10648 + pmet_MA-R01370_REV => GSH + prostaglandin A2 in the cytosol. (reversible) (No2), encoded by Gsta2.
- 1.2151e-07 prot_Q9DCM2 + pmet_MA-R01370_REV => GSH + prostaglandin A2 in the cytosol. (reversible) (No3), encoded by Gstk1.
- 1.2151e-07 prot_P15626 + pmet_MA-R01370_REV => GSH + prostaglandin A2 in the cytosol. (reversible) (No4), encoded by Gstm2.
- 1.2151e-07 prot_Q8R5I6 + pmet_MA-R01370_REV => GSH + prostaglandin A2 in the cytosol. (reversible) (No5), encoded by Gstm4.
- 1.2151e-07 prot_O35660 + pmet_MA-R01370_REV => GSH + prostaglandin A2 in the cytosol. (reversible) (No6), encoded by Gstm5.
- 1.2151e-07 prot_O09131 + pmet_MA-R01370_REV => GSH + prostaglandin A2 in the cytosol. (reversible) (No7), encoded by Gstm7.
- 1.2151e-07 prot_Q8K2Q2 + pmet_MA-R01370_REV => GSH + prostaglandin A2 in the cytosol. (reversible) (No8), encoded by Gsto1.
- 1.2151e-07 prot_P19157 + pmet_MA-R01370_REV => GSH + prostaglandin A2 in the cytosol. (reversible) (No9), encoded by Gsto2.
- 1.2151e-07 prot_P46425 + pmet_MA-R01370_REV => GSH + prostaglandin A2 in the cytosol. (reversible) (No10), encoded by Gstp1.
- 1.2151e-07 prot_Q61133 + pmet_MA-R01370_REV => GSH + prostaglandin A2 in the cytosol. (reversible) (No11), encoded by Gstp2.
- 1.2151e-07 prot_Q9WVL0 + pmet_MA-R01370_REV => GSH + prostaglandin A2 in the cytosol. (reversible) (No12), encoded by Gstt2.
- 1.2151e-07 prot_Q9JHF7 + pmet_MA-R01370_REV => GSH + prostaglandin A2 in the cytosol. (reversible) (No13), encoded by Gstz1.
- 1.2151e-07 prot_Q91VS7 + pmet_MA-R01370_REV => GSH + prostaglandin A2 in the cytosol. (reversible) (No14), encoded by Hpgds.
- 1.2151e-07 prot_A2RST1 + pmet_MA-R01370_REV => GSH + prostaglandin A2 in the cytosol. (reversible) (No15), encoded by Mgst1.
- 0.0011111 prot_Q9CPU4 + pmet_MA-R01370_REV => GSH + prostaglandin A2 in the cytosol. (reversible) (No16), encoded by Mgst2.
- 1.2151e-07 prot_Q9JM51 + pmet_MA-R01370_REV => GSH + prostaglandin A2 in the cytosol. (reversible) (No17), encoded by Mgst3.
- 2.0276e-07 prot_P10648 + pmet_MA-R01370 => S-(PGA2)-glutathione in the cytosol. (No2), encoded by Gsta2.
- 2.0276e-07 prot_Q9DCM2 + pmet_MA-R01370 => S-(PGA2)-glutathione in the cytosol. (No3), encoded by Gstk1.
- 2.0276e-07 prot_P15626 + pmet_MA-R01370 => S-(PGA2)-glutathione in the cytosol. (No4), encoded by Gstm2.
- 2.0276e-07 prot_Q8R5I6 + pmet_MA-R01370 => S-(PGA2)-glutathione in the cytosol. (No5), encoded by Gstm4.
- 2.0276e-07 prot_O35660 + pmet_MA-R01370 => S-(PGA2)-glutathione in the cytosol. (No6), encoded by Gstm5.
- 2.0276e-07 prot_O09131 + pmet_MA-R01370 => S-(PGA2)-glutathione in the cytosol. (No7), encoded by Gstm7.
- 2.0276e-07 prot_Q8K2Q2 + pmet_MA-R01370 => S-(PGA2)-glutathione in the cytosol. (No8), encoded by Gsto1.
- 2.0276e-07 prot_P19157 + pmet_MA-R01370 => S-(PGA2)-glutathione in the cytosol. (No9), encoded by Gsto2.
- 2.0276e-07 prot_P46425 + pmet_MA-R01370 => S-(PGA2)-glutathione in the cytosol. (No10), encoded by Gstp1.
- 2.0276e-07 prot_Q61133 + pmet_MA-R01370 => S-(PGA2)-glutathione in the cytosol. (No11), encoded by Gstp2.
- 2.0276e-07 prot_Q9WVL0 + pmet_MA-R01370 => S-(PGA2)-glutathione in the cytosol. (No12), encoded by Gstt2.
- 2.0276e-07 prot_Q9JHF7 + pmet_MA-R01370 => S-(PGA2)-glutathione in the cytosol. (No13), encoded by Gstz1.
- 2.0276e-07 prot_Q91VS7 + pmet_MA-R01370 => S-(PGA2)-glutathione in the cytosol. (No14), encoded by Hpgds.
- 2.0276e-07 prot_A2RST1 + pmet_MA-R01370 => S-(PGA2)-glutathione in the cytosol. (No15), encoded by Mgst1.
- 6.8033e-07 prot_Q9CPU4 + pmet_MA-R01370 => S-(PGA2)-glutathione in the cytosol. (No16), encoded by Mgst2.
- 2.0276e-07 prot_Q9JM51 + pmet_MA-R01370 => S-(PGA2)-glutathione in the cytosol. (No17), encoded by Mgst3.
- 4.4948e-05 prot_P59222 + pmet_MA-R01321_REV => H2O + prostaglandin A2 in the cytosol. (reversible) (No2), encoded by Scarf2.
- prostaglandin-PGE2-glyceryl ester => H2O + prostaglandin-PGB2-glyceryl ester in the cytosol. (reversible), no gene assigned.
- H2O + prostaglandin-PGB2-glyceryl ester => prostaglandin-PGE2-glyceryl ester in the cytosol. MA-R01345, no gene assigned.
- NADP+ + prostaglandin-PGE2-glyceryl ester + 5.5556e-06 prot_Q8VCC1 => 15-oxo-prostaglandin E2-glyceryl ester + H+ + NADPH in the cytosol. (reversible) (No1), encoded by Hpgd.
- 15-oxo-prostaglandin E2-glyceryl ester + H+ + NADPH + 5.5556e-06 prot_Q8VCC1 => NADP+ + prostaglandin-PGE2-glyceryl ester in the cytosol. (No1), encoded by Hpgd.
- pmet_MA-R01321 + 4.4948e-05 prot_P59222 => prostaglandin E2 in the cytosol. (No2), encoded by Scarf2.
- H2O + prostaglandin J2 => prostaglandin D2 in the endoplasmic reticulum. MA-R01333, no gene assigned.
- prostaglandin D2 => H2O + prostaglandin J2 in the endoplasmic reticulum. (reversible), no gene assigned.
- prostaglandin D2 => delta-12-prostaglandin J2 + H2O in the endoplasmic reticulum. (reversible), no gene assigned.
- delta-12-prostaglandin J2 + H2O => prostaglandin D2 in the endoplasmic reticulum. MA-R01335, no gene assigned.